Cardiolipin Biosynthesis CL(18:4(6Z,9Z,12Z,15Z)/18:1(9Z)/20:4(5Z,8Z,11Z,14Z)/22:5(7Z,10Z,13Z,16Z,19Z)) (SMP0660352)

Organism: Rattus norvegicus
Category: Metabolite Pathway / Metabolic

Summary
Cardiolipin (CL) is an important component of the inner mitochondrial membrane where it constitutes about 20% of the total lipid composition. It is essential for the optimal function of numerous enzymes that are involved in mitochondrial energy metabolism (Wikipedia). Cardiolipin biosynthesis occurs mainly in the mitochondria, but there also exists an alternative synthesis route for CDP-diacylglycerol that takes place in the endoplasmic reticulum. This second route may supplement this pathway. All membrane-localized enzymes are coloured dark green in the image. First, dihydroxyacetone phosphate (or glycerone phosphate) from glycolysis is used by the cytosolic enzyme glycerol-3-phosphate dehydrogenase [NAD(+)] to synthesize sn-glycerol 3-phosphate. Second, the mitochondrial outer membrane enzyme glycerol-3-phosphate acyltransferase esterifies an acyl-group to the sn-1 position of sn-glycerol 3-phosphate to form 1-acyl-sn-glycerol 3-phosphate (lysophosphatidic acid or LPA). Third, the enzyme 1-acyl-sn-glycerol-3-phosphate acyltransferase converts LPA into phosphatidic acid (PA or 1,2-diacyl-sn-glycerol 3-phosphate) by esterifying an acyl-group to the sn-2 position of the glycerol backbone. PA is then transferred to the inner mitochondrial membrane to continue cardiolipin synthesis. Fourth, magnesium-dependent phosphatidate cytidylyltransferase catalyzes the conversion of PA into CDP-diacylglycerol. Fifth, CDP-diacylglycerol--glycerol-3-phosphate 3-phosphatidyltransferase synthesizes phosphatidylglycerophosphate (PGP). Sixth, phosphatidylglycerophosphatase and protein-tyrosine phosphatase dephosphorylates PGP to form phosphatidylglycerol (PG). Last, cardiolipin synthase catalyzes the synthesis of cardiolipin by transferring a phosphatidyl group from a second CDP-diacylglycerol to PG. It requires a divalent metal cation cofactor.

References
PMID 15057822, PMID 22673903, PMID 15489334, PMID 15632090